One subsystem of Gut microbiome atlas model msp_0388, a genome-scale metabolic model of Faecalibacterium prausnitzii 3 (metagenomic species pangenome msp_0388): 5 reactions.
The model file names no subsystems; reactions are grouped by the subsystem or pathway that their identifiers have in BiGG, VMH, KEGG or MetaCyc, so a group may be only a fragment of its pathway.

- H2O + GSH <=> L-Glutamate + Cys-Gly in the cytosol. glutathione hydralase (periplasmic) (EC 2.3.2.2, 3.4.11.4), no gene assigned.
- H2O + Cys-Gly <=> Glycine + L-Cysteine in the cytosol. membrane alanyl aminopeptidase (EC 3.4.11.2, 3.4.11.1, 3.4.11.23, 3.4.13.3), no gene assigned.
- S-Adenosylmethioninamine + Cadaverine => H+ + 5-Methylthioadenosine + Aminopropylcadaverine in the cytosol. S-adenosylmethioninamine:cadaverine 3-aminopropyltransferase (EC 2.5.1.16), no gene assigned.
- H2O + 2'-Deoxyribonucleoside diphosphate + Tryparedoxin disulfide => 2 H+ + Ribonucleoside diphosphate + Tryparedoxin in the cytosol. 2'-deoxyribonucleoside-diphosphate:tryparedoxin-disulfide (EC 1.17.4.1), no gene assigned.
- TSH + Ribonucleoside diphosphate => H2O + TSST + 2'-Deoxyribonucleoside diphosphate in the cytosol. 2'-deoxyribonucleoside-diphosphate:trypanothione-disulfide (EC 1.17.4.1), no gene assigned.

Subsystem: Glutathione metabolism